Reactions with no subsystem in an organism or community that the file does not name (part 2 of 106)
Subsystem of modelKMX_PHO (edkerk/pcSecYeastSpecies), a genome-scale metabolic model of an organism or community that the file does not name. It holds 17128 reactions and 738 genes.

215. trans-Tetradec-2-enoyl-CoA reductase
   H+ + NADPH + trans-tetradec-2-enoyl-CoA → NADP(+) + myristoyl-CoA  (mitochondrion)
   Genes: KLMA_60271

216. (5Z,13E)-(15S)-9alpha,11alpha,15-trihydroxyprosta-5,13-dienoate:NADP+ 9-oxidoreductase;
   NADP(+) + prostaglandin F2alpha → H+ + NADPH + prostaglandin E2  (mitochondrion)
   Genes: KLMA_10783

217. (S)-1-pyrroline-5-carboxylate:NADP+ oxidoreductase
   2 H2O + NADP(+) + (S)-1-pyrroline-5-carboxylate → H+ + NADPH + L-glutamate  (mitochondrion)
   Genes: KLMA_30424

218. Succinate-semialdehyde:NADP+ oxidoreductase
   H2O + NADP(+) + succinic semialdehyde → 2 H+ + NADPH + succinate  (mitochondrion)
   Genes: KLMA_30136

219. Succinate:CoA ligase (ADP-forming)
   CoA + ATP + succinate → ADP + phosphate + succinyl-CoA  (mitochondrion)
   Genes: KLMA_10336 and KLMA_20568

220. Succinate:CoA ligase (IDP-forming)
   phosphate + succinyl-CoA + IDP → CoA + succinate + ITP  (mitochondrion)
   Genes: KLMA_10336 and KLMA_20568

221. Succinate:CoA ligase (GDP-forming)
   CoA + succinate + GTP → H+ + phosphate + succinyl-CoA + GDP  (mitochondrion)
   Genes: KLMA_10336 and KLMA_20568

222. succinyl-CoA:glycine C-succinyltransferase (decarboxylating)
   H+ + succinyl-CoA + L-glycine → CO2 + CoA + 5-aminolevulinate  (mitochondrion)
   Genes: KLMA_30530

223. 5-aminolevulinate hydro-lyase (adding 5-aminolevulinate and cyclizing; porphobilinogen-forming)
   2 5-aminolevulinate → 2 H+ + 2 H2O + porphobilinogen  (mitochondrion)
   Genes: KLMA_20290

224. porphobilinogen:(4-[2-carboxyethyl]-3-[carboxymethyl]pyrrol-2-yl)methyltransferase (hydrolysing);
   4 H+ + H2O + 4 porphobilinogen → 4 ammonium + preuroporphyrinogen  (mitochondrion)
   Genes: KLMA_30526

225. Hydroxymethylbilane hydro-lyase(cyclizing)
   preuroporphyrinogen → H2O + uroporphyrinogen III  (mitochondrion)
   Genes: KLMA_10316

226. Hydroxymethylbilane hydro-lyase(cyclizing)
   H2O + uroporphyrinogen III → preuroporphyrinogen  (mitochondrion)
   Genes: KLMA_10316

227. S-adenosyl-L-methionine:uroporphyrin-III C-methyltransferase
   uroporphyrinogen III + 2 S-adenosyl-L-methionine → 2 H+ + precorrin-2 + 2 S-adenosyl-L-homocysteine  (mitochondrion)
   Genes: KLMA_30250

228. 2-polyprenyl-6-hydroxyphenol[m]+S-adenosyl-L-methionine[m]<=>2-polyprenyl-6-methoxyphenol[m]+S-adenosyl-L-homocysteine[m]
   H+ + S-adenosyl-L-homocysteine + 2-polyprenyl-6-methoxyphenol → S-adenosyl-L-methionine + 2-polyprenyl-6-hydroxyphenol  (mitochondrion)
   Genes: KLMA_10163

229. 2-polyprenyl-6-hydroxyphenol[m]+S-adenosyl-L-methionine[m]<=>2-polyprenyl-6-methoxyphenol[m]+S-adenosyl-L-homocysteine[m]
   S-adenosyl-L-methionine + 2-polyprenyl-6-hydroxyphenol → H+ + S-adenosyl-L-homocysteine + 2-polyprenyl-6-methoxyphenol  (mitochondrion)
   Genes: KLMA_10163

230. 2-polyprenyl-6-methoxyphenol[m]+oxygen[m] => 2-polyprenyl-6-methoxy-1,4-benzoquinone[m]+H2O[m]
   oxygen + 2-polyprenyl-6-methoxyphenol → H2O + 2-polyprenyl-6-methoxy-1,4-benzoquinone  (mitochondrion)
   Genes: KLMA_10125

231. 2-polyprenyl-6-methoxy-1,4-benzoquinone[m]+S-adenosyl-L-methionine[m] => 2-polyprenyl-3-methyl-6-methoxy-1,4-benzoquinone[m]+S-adenosyl-L-homocysteine[m]
   S-adenosyl-L-methionine + 2-polyprenyl-6-methoxy-1,4-benzoquinone → H+ + S-adenosyl-L-homocysteine + 2-polyprenyl-3-methyl-6-methoxy-1,4-benzoquinone  (mitochondrion)
   Genes: KLMA_10581

232. 2-polyprenyl-3-methyl-6-methoxy-1,4-benzoquinone[m]+H+[m]+NADPH[m]+oxygen[m] => 2-polyprenyl-3-methyl-5-hydroxy-6-methoxy-1,4-benzoquinone[m]+H2O[m]+NADP(+)[m]
   H+ + NADPH + oxygen + 2-polyprenyl-3-methyl-6-methoxy-1,4-benzoquinone → H2O + NADP(+) + 2-polyprenyl-3-methyl-5-hydroxy-6-methoxy-1,4-benzoquinone  (mitochondrion)
   Genes: KLMA_20608

233. Succinate-semialdehyde:NADP+ oxidoreductase
   H2O + NADP(+) + succinic semialdehyde → 2 H+ + NADPH + succinate  (mitochondrion)
   Genes: KLMA_60125

234. Succinate:CoA ligase (IDP-forming)
   CoA + succinate + ITP → phosphate + succinyl-CoA + IDP  (mitochondrion)
   Genes: KLMA_10336 and KLMA_20568

235. Succinate:ubiquinone oxidoreductase
   succinate + ubiquinone-6 → fumarate + ubiquinol-6  (mitochondrion)
   Genes: KLMA_80408 and KLMA_20466 and KLMA_50550 and KLMA_30124

236. (S)-malate hydro-lyase (fumarate-forming)
   H2O + fumarate → (S)-malate  (mitochondrion)
   Genes: KLMA_80028

237. (S)-malate:NAD+ oxidoreductase
   NAD + (S)-malate → H+ + NADH + oxaloacetate  (mitochondrion)
   Genes: KLMA_60167

238. (S)-malate:NAD+ oxidoreductase
   H+ + NADH + oxaloacetate → NAD + (S)-malate  (mitochondrion)
   Genes: KLMA_60167

239. (S)-malate:NAD+ oxidoreductase
   NAD + (S)-malate → H+ + NADH + oxaloacetate  (mitochondrion)
   Genes: KLMA_40391

240. (S)-malate:NAD+ oxidoreductase
   H+ + NADH + oxaloacetate → NAD + (S)-malate  (mitochondrion)
   Genes: KLMA_40391

241. (S)-malate:NAD+ oxidoreductase
   NAD + (S)-malate → H+ + NADH + oxaloacetate  (mitochondrion)
   Genes: KLMA_40055

242. (S)-malate:NAD+ oxidoreductase
   H+ + NADH + oxaloacetate → NAD + (S)-malate  (mitochondrion)
   Genes: KLMA_40055

243. (S)-malate hydro-lyase (fumarate-forming)
   (S)-malate → H2O + fumarate  (mitochondrion)
   Genes: KLMA_80028

244. Succinate:ubiquinone oxidoreductase
   fumarate + ubiquinol-6 → succinate + ubiquinone-6  (mitochondrion)
   Genes: KLMA_80408 and KLMA_20466 and KLMA_50550 and KLMA_30124

245. (S)-Dihydroorotate:oxygen oxidoreductase
   succinate + orotate → fumarate + (S)-dihydroorotate  (mitochondrion)
   Genes: KLMA_30480

246. (S)-Dihydroorotate:oxygen oxidoreductase
   fumarate + (S)-dihydroorotate → succinate + orotate  (mitochondrion)
   Genes: KLMA_30480

247. 3-fumarylpyruvate fumarylhydrolase
   H+ + pyruvate + fumarate → H2O + 3-fumarylpyruvate  (mitochondrion)
   Genes: KLMA_20753

248. 3-fumarylpyruvate fumarylhydrolase
   H2O + 3-fumarylpyruvate → H+ + pyruvate + fumarate  (mitochondrion)
   Genes: KLMA_20753

249. (S)-2-Acetolactate pyruvate-lyase (carboxylating)
   2-(alpha-hydroxyethyl)thiamine diphosphate + 2 H+ + pyruvate → TDP + (S)-2-acetolactate  (mitochondrion)
   Genes: KLMA_30105

250. (S)-2-Acetolactate pyruvate-lyase (carboxylating)
   2-(alpha-hydroxyethyl)thiamine diphosphate + 2 H+ + pyruvate → TDP + (S)-2-acetolactate  (mitochondrion)
   Genes: KLMA_30148

251. pyruvate:pyruvate acetaldehydetransferase (decarboxylating);
   H+ + 2 pyruvate → CO2 + 2-acetyllactic acid  (mitochondrion)
   Genes: KLMA_30105

252. pyruvate:pyruvate acetaldehydetransferase (decarboxylating);
   H+ + 2 pyruvate → CO2 + 2-acetyllactic acid  (mitochondrion)
   Genes: KLMA_30148

253. pyruvate:[dihydrolipoyllysine-residue acetyltransferase]-lipoyllysine 2-oxidoreductase (decarboxylating, acceptor-acetylating)
   H+ + pyruvate + enzyme N6-(lipoyl)lysine → CO2 + [dihydrolipoyllysine-residue acetyltransferase] S-acetyldihydrolipoyllysine  (mitochondrion)
   Genes: KLMA_20278 and KLMA_20172

254. pyruvate:NAD+ 2-oxidoreductase (CoA-acetylating);
   pyruvate + NAD + CoA → CO2 + NADH + acetyl-CoA  (mitochondrion)
   Genes: KLMA_20278 and KLMA_20172

255. acetyl-CoA:oxaloacetate C-acetyltransferase (thioester-hydrolysing)
   H2O + acetyl-CoA + oxaloacetate → H+ + CoA + citrate  (mitochondrion)
   Genes: KLMA_70444

256. acetyl-CoA:[acyl-carrier-protein] S-acetyltransferase
   acetyl-CoA + ACP1 → CoA + acetyl-ACP  (mitochondrion)
   Genes: KLMA_40526

257. Acyl-[acyl-carrier-protein]:malonyl-[acyl-carrier-protein] C-acyltransferase (decarboxylating)
   acetyl-ACP + carboxyacetyl-ACP → CO2 + ACP1 + acetoacetyl-[acp]  (mitochondrion)
   Genes: KLMA_70184

258. acetyl-CoA:[acyl-carrier-protein] S-acetyltransferase
   acetyl-CoA + ACP1 → CoA + acetyl-ACP  (mitochondrion)
   Genes: KLMA_70219

259. Malonyl-CoA:[acyl-carrier-protein] S-malonyltransferase
   H+ + ACP1 + malonyl-CoA → CoA + carboxyacetyl-ACP  (mitochondrion)
   Genes: KLMA_40526

260. Malonyl-CoA:[acyl-carrier-protein] S-malonyltransferase
   CoA + carboxyacetyl-ACP → H+ + ACP1 + malonyl-CoA  (mitochondrion)
   Genes: KLMA_40526

261. Malonyl-CoA:[acyl-carrier-protein] S-malonyltransferase
   H+ + ACP1 + malonyl-CoA → CoA + carboxyacetyl-ACP  (mitochondrion)
   Genes: KLMA_20796

262. Malonyl-CoA:[acyl-carrier-protein] S-malonyltransferase
   CoA + carboxyacetyl-ACP → H+ + ACP1 + malonyl-CoA  (mitochondrion)
   Genes: KLMA_20796

263. malonyl-CoA[m]+palmitoyl-CoA[m]=>3-oxooctadecanoyl-CoA[m]+carbon dioxide[m]+coenzyme A[m]
   H+ + malonyl-CoA + palmitoyl-CoA → CO2 + CoA + 3-oxooctadecanoyl-CoA  (mitochondrion)
   Genes: KLMA_10159

264. 3-oxooctadecanoyl-CoA[m]+H+[m]+NADPH[m]=>3-hydroxyoctadecanoyl-CoA[m]+NADP(+)[m]
   H+ + NADPH + 3-oxooctadecanoyl-CoA → NADP(+) + 3-hydroxyoctadecanoyl-CoA  (mitochondrion)
   Genes: KLMA_30357

265. L-homoserine:NADP+ oxidoreductase
   NADP(+) + L-homoserine → H+ + NADPH + L-aspartate 4-semialdehyde  (mitochondrion)
   Genes: KLMA_40491

266. L-Homoserine:NAD+ oxidoreductase
   H+ + NADH + L-aspartate 4-semialdehyde → NAD + L-homoserine  (mitochondrion)
   Genes: KLMA_40491

267. L-Homoserine:NAD+ oxidoreductase
   NAD + L-homoserine → H+ + NADH + L-aspartate 4-semialdehyde  (mitochondrion)
   Genes: KLMA_40491

268. L-homoserine:NADP+ oxidoreductase
   H+ + NADPH + L-aspartate 4-semialdehyde → NADP(+) + L-homoserine  (mitochondrion)
   Genes: KLMA_40491

269. L-Proline:NADP+ 5-oxidoreductase
   NADP(+) + L-proline → 2 H+ + NADPH + (S)-1-pyrroline-5-carboxylate  (mitochondrion)
   Genes: KLMA_60434

270. (S)-1-pyrroline-5-carboxylate:NAD+ oxidoreductase
   2 H2O + NAD + (S)-1-pyrroline-5-carboxylate → H+ + NADH + L-glutamate  (mitochondrion)
   Genes: KLMA_30424

271. L-Proline:NADP+ 5-oxidoreductase
   2 H+ + NADPH + (S)-1-pyrroline-5-carboxylate → NADP(+) + L-proline  (mitochondrion)
   Genes: KLMA_60434

272. L-1-Pyrroline-3-hydroxy-5-carboxylate:NADP+ oxidoreductase
   2 H2O + NADP(+) + 1-pyrroline-3-hydroxy-5-carboxylic acid → NADPH + erythro-4-hydroxy-L-glutamic acid  (mitochondrion)
   Genes: KLMA_30424

273. L-erythro-4-Hydroxyglutamate:NAD+ oxidoreductase
   H+ + NADH + erythro-4-hydroxy-L-glutamic acid → H2O + NAD + L-4-hydroxyglutamic semialdehyde  (mitochondrion)
   Genes: KLMA_30424

274. L-erythro-4-Hydroxyglutamate:NAD+ oxidoreductase
   H2O + NAD + L-4-hydroxyglutamic semialdehyde → H+ + NADH + erythro-4-hydroxy-L-glutamic acid  (mitochondrion)
   Genes: KLMA_30424

275. L-erythro-4-Hydroxyglutamate:NAD+ oxidoreductase
   H+ + NADH + erythro-4-hydroxy-L-glutamic acid → H2O + NAD + L-4-hydroxyglutamic semialdehyde  (mitochondrion)
   Genes: KLMA_50513

276. L-erythro-4-Hydroxyglutamate:NAD+ oxidoreductase
   H2O + NAD + L-4-hydroxyglutamic semialdehyde → H+ + NADH + erythro-4-hydroxy-L-glutamic acid  (mitochondrion)
   Genes: KLMA_50513

277. L-1-Pyrroline-3-hydroxy-5-carboxylate:NAD+ oxidoreductase
   NADH + erythro-4-hydroxy-L-glutamic acid → 2 H2O + NAD + 1-pyrroline-3-hydroxy-5-carboxylic acid  (mitochondrion)
   Genes: KLMA_30424

278. L-1-Pyrroline-3-hydroxy-5-carboxylate:NAD+ oxidoreductase
   2 H2O + NAD + 1-pyrroline-3-hydroxy-5-carboxylic acid → NADH + erythro-4-hydroxy-L-glutamic acid  (mitochondrion)
   Genes: KLMA_30424

279. L-1-Pyrroline-3-hydroxy-5-carboxylate:NADP+ oxidoreductase
   NADPH + erythro-4-hydroxy-L-glutamic acid → 2 H2O + NADP(+) + 1-pyrroline-3-hydroxy-5-carboxylic acid  (mitochondrion)
   Genes: KLMA_30424

280. 4-Hydroxyphenylacetaldehyde:NADP+ oxidoreductase
   H2O + NADP(+) + 4-hydroxyphenylacetaldehyde → H+ + NADPH + 4-hydroxyphenylacetate  (mitochondrion)
   Genes: KLMA_20673

281. 4-Hydroxyphenylacetaldehyde:NAD+ oxidoreductase
   H+ + NADH + 4-hydroxyphenylacetate → H2O + NAD + 4-hydroxyphenylacetaldehyde  (mitochondrion)
   Genes: KLMA_20673

282. 4-Hydroxyphenylacetaldehyde:NAD+ oxidoreductase
   H2O + NAD + 4-hydroxyphenylacetaldehyde → H+ + NADH + 4-hydroxyphenylacetate  (mitochondrion)
   Genes: KLMA_20673

283. 4-Hydroxyphenylacetaldehyde:NAD+ oxidoreductase
   H+ + NADH + 4-hydroxyphenylacetate → H2O + NAD + 4-hydroxyphenylacetaldehyde  (mitochondrion)
   Genes: KLMA_50012

284. 4-Hydroxyphenylacetaldehyde:NAD+ oxidoreductase
   H2O + NAD + 4-hydroxyphenylacetaldehyde → H+ + NADH + 4-hydroxyphenylacetate  (mitochondrion)
   Genes: KLMA_50012

285. 4-Hydroxyphenylacetaldehyde:NAD+ oxidoreductase
   H+ + NADH + 4-hydroxyphenylacetate → H2O + NAD + 4-hydroxyphenylacetaldehyde  (mitochondrion)
   Genes: KLMA_40404

286. 4-Hydroxyphenylacetaldehyde:NAD+ oxidoreductase
   H2O + NAD + 4-hydroxyphenylacetaldehyde → H+ + NADH + 4-hydroxyphenylacetate  (mitochondrion)
   Genes: KLMA_40404

287. 4-Hydroxyphenylacetaldehyde:NAD+ oxidoreductase
   H+ + NADH + 4-hydroxyphenylacetate → H2O + NAD + 4-hydroxyphenylacetaldehyde  (mitochondrion)
   Genes: KLMA_10742

288. 4-Hydroxyphenylacetaldehyde:NAD+ oxidoreductase
   H2O + NAD + 4-hydroxyphenylacetaldehyde → H+ + NADH + 4-hydroxyphenylacetate  (mitochondrion)
   Genes: KLMA_10742

289. 4-Hydroxyphenylacetaldehyde:NAD+ oxidoreductase
   H+ + NADH + 4-hydroxyphenylacetate → H2O + NAD + 4-hydroxyphenylacetaldehyde  (mitochondrion)
   Genes: KLMA_20672

290. 4-Hydroxyphenylacetaldehyde:NAD+ oxidoreductase
   H2O + NAD + 4-hydroxyphenylacetaldehyde → H+ + NADH + 4-hydroxyphenylacetate  (mitochondrion)
   Genes: KLMA_20672

291. 4-Hydroxyphenylacetaldehyde:NADP+ oxidoreductase
   H+ + NADPH + 4-hydroxyphenylacetate → H2O + NADP(+) + 4-hydroxyphenylacetaldehyde  (mitochondrion)
   Genes: KLMA_20673

292. 4-Hydroxyphenylacetaldehyde:NADP+ oxidoreductase
   H2O + NADP(+) + 4-hydroxyphenylacetaldehyde → H+ + NADPH + 4-hydroxyphenylacetate  (mitochondrion)
   Genes: KLMA_50012

293. 4-Hydroxyphenylacetaldehyde:NADP+ oxidoreductase
   H+ + NADPH + 4-hydroxyphenylacetate → H2O + NADP(+) + 4-hydroxyphenylacetaldehyde  (mitochondrion)
   Genes: KLMA_50012

294. 4-Hydroxyphenylacetaldehyde:NADP+ oxidoreductase
   H2O + NADP(+) + 4-hydroxyphenylacetaldehyde → H+ + NADPH + 4-hydroxyphenylacetate  (mitochondrion)
   Genes: KLMA_40404

295. 4-Hydroxyphenylacetaldehyde:NADP+ oxidoreductase
   H+ + NADPH + 4-hydroxyphenylacetate → H2O + NADP(+) + 4-hydroxyphenylacetaldehyde  (mitochondrion)
   Genes: KLMA_40404

296. 4-Hydroxyphenylacetaldehyde:NADP+ oxidoreductase
   H2O + NADP(+) + 4-hydroxyphenylacetaldehyde → H+ + NADPH + 4-hydroxyphenylacetate  (mitochondrion)
   Genes: KLMA_10742

297. 4-Hydroxyphenylacetaldehyde:NADP+ oxidoreductase
   H+ + NADPH + 4-hydroxyphenylacetate → H2O + NADP(+) + 4-hydroxyphenylacetaldehyde  (mitochondrion)
   Genes: KLMA_10742

298. 4-Hydroxyphenylacetaldehyde:NADP+ oxidoreductase
   H2O + NADP(+) + 4-hydroxyphenylacetaldehyde → H+ + NADPH + 4-hydroxyphenylacetate  (mitochondrion)
   Genes: KLMA_20672

299. 4-Hydroxyphenylacetaldehyde:NADP+ oxidoreductase
   H+ + NADPH + 4-hydroxyphenylacetate → H2O + NADP(+) + 4-hydroxyphenylacetaldehyde  (mitochondrion)
   Genes: KLMA_20672

300. 3,4-Dihydroxyphenylacetaldehyde:NADP+ oxidoreductase
   H2O + NADP(+) + 3,4-dihydroxyphenylacetaldehyde → H+ + NADPH + 3,4-dihydroxyphenylacetate  (mitochondrion)
   Genes: KLMA_20673

301. 3,4-Dihydroxyphenylacetaldehyde:NAD+ oxidoreductase
   H+ + NADH + 3,4-dihydroxyphenylacetate → H2O + NAD + 3,4-dihydroxyphenylacetaldehyde  (mitochondrion)
   Genes: KLMA_20673

302. 3,4-Dihydroxyphenylacetaldehyde:NAD+ oxidoreductase
   H2O + NAD + 3,4-dihydroxyphenylacetaldehyde → H+ + NADH + 3,4-dihydroxyphenylacetate  (mitochondrion)
   Genes: KLMA_20673

303. 3,4-Dihydroxyphenylacetaldehyde:NAD+ oxidoreductase
   H+ + NADH + 3,4-dihydroxyphenylacetate → H2O + NAD + 3,4-dihydroxyphenylacetaldehyde  (mitochondrion)
   Genes: KLMA_50012

304. 3,4-Dihydroxyphenylacetaldehyde:NAD+ oxidoreductase
   H2O + NAD + 3,4-dihydroxyphenylacetaldehyde → H+ + NADH + 3,4-dihydroxyphenylacetate  (mitochondrion)
   Genes: KLMA_50012

305. 3,4-Dihydroxyphenylacetaldehyde:NAD+ oxidoreductase
   H+ + NADH + 3,4-dihydroxyphenylacetate → H2O + NAD + 3,4-dihydroxyphenylacetaldehyde  (mitochondrion)
   Genes: KLMA_40404

306. 3,4-Dihydroxyphenylacetaldehyde:NAD+ oxidoreductase
   H2O + NAD + 3,4-dihydroxyphenylacetaldehyde → H+ + NADH + 3,4-dihydroxyphenylacetate  (mitochondrion)
   Genes: KLMA_40404

307. 3,4-Dihydroxyphenylacetaldehyde:NAD+ oxidoreductase
   H+ + NADH + 3,4-dihydroxyphenylacetate → H2O + NAD + 3,4-dihydroxyphenylacetaldehyde  (mitochondrion)
   Genes: KLMA_10742

308. 3,4-Dihydroxyphenylacetaldehyde:NAD+ oxidoreductase
   H2O + NAD + 3,4-dihydroxyphenylacetaldehyde → H+ + NADH + 3,4-dihydroxyphenylacetate  (mitochondrion)
   Genes: KLMA_10742

309. 3,4-Dihydroxyphenylacetaldehyde:NAD+ oxidoreductase
   H+ + NADH + 3,4-dihydroxyphenylacetate → H2O + NAD + 3,4-dihydroxyphenylacetaldehyde  (mitochondrion)
   Genes: KLMA_20672

310. 3,4-Dihydroxyphenylacetaldehyde:NAD+ oxidoreductase
   H2O + NAD + 3,4-dihydroxyphenylacetaldehyde → H+ + NADH + 3,4-dihydroxyphenylacetate  (mitochondrion)
   Genes: KLMA_20672

311. 3,4-Dihydroxyphenylacetaldehyde:NADP+ oxidoreductase
   H+ + NADPH + 3,4-dihydroxyphenylacetate → H2O + NADP(+) + 3,4-dihydroxyphenylacetaldehyde  (mitochondrion)
   Genes: KLMA_20673

312. 3,4-Dihydroxyphenylacetaldehyde:NADP+ oxidoreductase
   H2O + NADP(+) + 3,4-dihydroxyphenylacetaldehyde → H+ + NADPH + 3,4-dihydroxyphenylacetate  (mitochondrion)
   Genes: KLMA_50012

313. 3,4-Dihydroxyphenylacetaldehyde:NADP+ oxidoreductase
   H+ + NADPH + 3,4-dihydroxyphenylacetate → H2O + NADP(+) + 3,4-dihydroxyphenylacetaldehyde  (mitochondrion)
   Genes: KLMA_50012

314. 3,4-Dihydroxyphenylacetaldehyde:NADP+ oxidoreductase
   H2O + NADP(+) + 3,4-dihydroxyphenylacetaldehyde → H+ + NADPH + 3,4-dihydroxyphenylacetate  (mitochondrion)
   Genes: KLMA_40404

315. 3,4-Dihydroxyphenylacetaldehyde:NADP+ oxidoreductase
   H+ + NADPH + 3,4-dihydroxyphenylacetate → H2O + NADP(+) + 3,4-dihydroxyphenylacetaldehyde  (mitochondrion)
   Genes: KLMA_40404

316. 3,4-Dihydroxyphenylacetaldehyde:NADP+ oxidoreductase
   H2O + NADP(+) + 3,4-dihydroxyphenylacetaldehyde → H+ + NADPH + 3,4-dihydroxyphenylacetate  (mitochondrion)
   Genes: KLMA_10742

317. 3,4-Dihydroxyphenylacetaldehyde:NADP+ oxidoreductase
   H+ + NADPH + 3,4-dihydroxyphenylacetate → H2O + NADP(+) + 3,4-dihydroxyphenylacetaldehyde  (mitochondrion)
   Genes: KLMA_10742

318. 3,4-Dihydroxyphenylacetaldehyde:NADP+ oxidoreductase
   H2O + NADP(+) + 3,4-dihydroxyphenylacetaldehyde → H+ + NADPH + 3,4-dihydroxyphenylacetate  (mitochondrion)
   Genes: KLMA_20672

319. 3,4-Dihydroxyphenylacetaldehyde:NADP+ oxidoreductase
   H+ + NADPH + 3,4-dihydroxyphenylacetate → H2O + NADP(+) + 3,4-dihydroxyphenylacetaldehyde  (mitochondrion)
   Genes: KLMA_20672

320. 3,4-Dihydroxymandelaldehyde:NADP+ oxidoreductase
   H2O + NADP(+) + 3,4-dihydroxymandelaldehyde → H+ + NADPH + 3,4-dihydroxymandelate  (mitochondrion)
   Genes: KLMA_20673

321. 3,4-Dihydroxymandelaldehyde:NAD+ oxidoreductase
   H+ + NADH + 3,4-dihydroxymandelate → H2O + NAD + 3,4-dihydroxymandelaldehyde  (mitochondrion)
   Genes: KLMA_20673

322. 3,4-Dihydroxymandelaldehyde:NAD+ oxidoreductase
   H2O + NAD + 3,4-dihydroxymandelaldehyde → H+ + NADH + 3,4-dihydroxymandelate  (mitochondrion)
   Genes: KLMA_20673

323. 3,4-Dihydroxymandelaldehyde:NAD+ oxidoreductase
   H+ + NADH + 3,4-dihydroxymandelate → H2O + NAD + 3,4-dihydroxymandelaldehyde  (mitochondrion)
   Genes: KLMA_50012

324. 3,4-Dihydroxymandelaldehyde:NAD+ oxidoreductase
   H2O + NAD + 3,4-dihydroxymandelaldehyde → H+ + NADH + 3,4-dihydroxymandelate  (mitochondrion)
   Genes: KLMA_50012

325. 3,4-Dihydroxymandelaldehyde:NAD+ oxidoreductase
   H+ + NADH + 3,4-dihydroxymandelate → H2O + NAD + 3,4-dihydroxymandelaldehyde  (mitochondrion)
   Genes: KLMA_40404

326. 3,4-Dihydroxymandelaldehyde:NAD+ oxidoreductase
   H2O + NAD + 3,4-dihydroxymandelaldehyde → H+ + NADH + 3,4-dihydroxymandelate  (mitochondrion)
   Genes: KLMA_40404

327. 3,4-Dihydroxymandelaldehyde:NAD+ oxidoreductase
   H+ + NADH + 3,4-dihydroxymandelate → H2O + NAD + 3,4-dihydroxymandelaldehyde  (mitochondrion)
   Genes: KLMA_10742

328. 3,4-Dihydroxymandelaldehyde:NAD+ oxidoreductase
   H2O + NAD + 3,4-dihydroxymandelaldehyde → H+ + NADH + 3,4-dihydroxymandelate  (mitochondrion)
   Genes: KLMA_10742

329. 3,4-Dihydroxymandelaldehyde:NAD+ oxidoreductase
   H+ + NADH + 3,4-dihydroxymandelate → H2O + NAD + 3,4-dihydroxymandelaldehyde  (mitochondrion)
   Genes: KLMA_20672

330. 3,4-Dihydroxymandelaldehyde:NAD+ oxidoreductase
   H2O + NAD + 3,4-dihydroxymandelaldehyde → H+ + NADH + 3,4-dihydroxymandelate  (mitochondrion)
   Genes: KLMA_20672

331. 3,4-Dihydroxymandelaldehyde:NADP+ oxidoreductase
   H+ + NADPH + 3,4-dihydroxymandelate → H2O + NADP(+) + 3,4-dihydroxymandelaldehyde  (mitochondrion)
   Genes: KLMA_20673

332. 3,4-Dihydroxymandelaldehyde:NADP+ oxidoreductase
   H2O + NADP(+) + 3,4-dihydroxymandelaldehyde → H+ + NADPH + 3,4-dihydroxymandelate  (mitochondrion)
   Genes: KLMA_50012

333. 3,4-Dihydroxymandelaldehyde:NADP+ oxidoreductase
   H+ + NADPH + 3,4-dihydroxymandelate → H2O + NADP(+) + 3,4-dihydroxymandelaldehyde  (mitochondrion)
   Genes: KLMA_50012

334. 3,4-Dihydroxymandelaldehyde:NADP+ oxidoreductase
   H2O + NADP(+) + 3,4-dihydroxymandelaldehyde → H+ + NADPH + 3,4-dihydroxymandelate  (mitochondrion)
   Genes: KLMA_40404

335. 3,4-Dihydroxymandelaldehyde:NADP+ oxidoreductase
   H+ + NADPH + 3,4-dihydroxymandelate → H2O + NADP(+) + 3,4-dihydroxymandelaldehyde  (mitochondrion)
   Genes: KLMA_40404

336. 3,4-Dihydroxymandelaldehyde:NADP+ oxidoreductase
   H2O + NADP(+) + 3,4-dihydroxymandelaldehyde → H+ + NADPH + 3,4-dihydroxymandelate  (mitochondrion)
   Genes: KLMA_10742

337. 3,4-Dihydroxymandelaldehyde:NADP+ oxidoreductase
   H+ + NADPH + 3,4-dihydroxymandelate → H2O + NADP(+) + 3,4-dihydroxymandelaldehyde  (mitochondrion)
   Genes: KLMA_10742

338. 3,4-Dihydroxymandelaldehyde:NADP+ oxidoreductase
   H2O + NADP(+) + 3,4-dihydroxymandelaldehyde → H+ + NADPH + 3,4-dihydroxymandelate  (mitochondrion)
   Genes: KLMA_20672

339. 3,4-Dihydroxymandelaldehyde:NADP+ oxidoreductase
   H+ + NADPH + 3,4-dihydroxymandelate → H2O + NADP(+) + 3,4-dihydroxymandelaldehyde  (mitochondrion)
   Genes: KLMA_20672

340. 3-Methoxy-4-hydroxyphenylacetaldehyde:NADP+ oxidoreductase
   H2O + NADP(+) + 3-methoxy-4-hydroxyphenylacetaldehyde → H+ + NADPH + homovanillate  (mitochondrion)
   Genes: KLMA_20673

341. 3-Methoxy-4-hydroxyphenylacetaldehyde:NAD+ oxidoreductase
   H+ + NADH + homovanillate → H2O + NAD + 3-methoxy-4-hydroxyphenylacetaldehyde  (mitochondrion)
   Genes: KLMA_20673

342. 3-Methoxy-4-hydroxyphenylacetaldehyde:NAD+ oxidoreductase
   H2O + NAD + 3-methoxy-4-hydroxyphenylacetaldehyde → H+ + NADH + homovanillate  (mitochondrion)
   Genes: KLMA_20673

343. 3-Methoxy-4-hydroxyphenylacetaldehyde:NAD+ oxidoreductase
   H+ + NADH + homovanillate → H2O + NAD + 3-methoxy-4-hydroxyphenylacetaldehyde  (mitochondrion)
   Genes: KLMA_50012

344. 3-Methoxy-4-hydroxyphenylacetaldehyde:NAD+ oxidoreductase
   H2O + NAD + 3-methoxy-4-hydroxyphenylacetaldehyde → H+ + NADH + homovanillate  (mitochondrion)
   Genes: KLMA_50012

345. 3-Methoxy-4-hydroxyphenylacetaldehyde:NAD+ oxidoreductase
   H+ + NADH + homovanillate → H2O + NAD + 3-methoxy-4-hydroxyphenylacetaldehyde  (mitochondrion)
   Genes: KLMA_40404

346. 3-Methoxy-4-hydroxyphenylacetaldehyde:NAD+ oxidoreductase
   H2O + NAD + 3-methoxy-4-hydroxyphenylacetaldehyde → H+ + NADH + homovanillate  (mitochondrion)
   Genes: KLMA_40404

347. 3-Methoxy-4-hydroxyphenylacetaldehyde:NAD+ oxidoreductase
   H+ + NADH + homovanillate → H2O + NAD + 3-methoxy-4-hydroxyphenylacetaldehyde  (mitochondrion)
   Genes: KLMA_10742

348. 3-Methoxy-4-hydroxyphenylacetaldehyde:NAD+ oxidoreductase
   H2O + NAD + 3-methoxy-4-hydroxyphenylacetaldehyde → H+ + NADH + homovanillate  (mitochondrion)
   Genes: KLMA_10742

349. 3-Methoxy-4-hydroxyphenylacetaldehyde:NAD+ oxidoreductase
   H+ + NADH + homovanillate → H2O + NAD + 3-methoxy-4-hydroxyphenylacetaldehyde  (mitochondrion)
   Genes: KLMA_20672

350. 3-Methoxy-4-hydroxyphenylacetaldehyde:NAD+ oxidoreductase
   H2O + NAD + 3-methoxy-4-hydroxyphenylacetaldehyde → H+ + NADH + homovanillate  (mitochondrion)
   Genes: KLMA_20672

351. 3-Methoxy-4-hydroxyphenylacetaldehyde:NADP+ oxidoreductase
   H+ + NADPH + homovanillate → H2O + NADP(+) + 3-methoxy-4-hydroxyphenylacetaldehyde  (mitochondrion)
   Genes: KLMA_20673

352. 3-Methoxy-4-hydroxyphenylacetaldehyde:NADP+ oxidoreductase
   H2O + NADP(+) + 3-methoxy-4-hydroxyphenylacetaldehyde → H+ + NADPH + homovanillate  (mitochondrion)
   Genes: KLMA_50012

353. 3-Methoxy-4-hydroxyphenylacetaldehyde:NADP+ oxidoreductase
   H+ + NADPH + homovanillate → H2O + NADP(+) + 3-methoxy-4-hydroxyphenylacetaldehyde  (mitochondrion)
   Genes: KLMA_50012

354. 3-Methoxy-4-hydroxyphenylacetaldehyde:NADP+ oxidoreductase
   H2O + NADP(+) + 3-methoxy-4-hydroxyphenylacetaldehyde → H+ + NADPH + homovanillate  (mitochondrion)
   Genes: KLMA_40404

355. 3-Methoxy-4-hydroxyphenylacetaldehyde:NADP+ oxidoreductase
   H+ + NADPH + homovanillate → H2O + NADP(+) + 3-methoxy-4-hydroxyphenylacetaldehyde  (mitochondrion)
   Genes: KLMA_40404

356. 3-Methoxy-4-hydroxyphenylacetaldehyde:NADP+ oxidoreductase
   H2O + NADP(+) + 3-methoxy-4-hydroxyphenylacetaldehyde → H+ + NADPH + homovanillate  (mitochondrion)
   Genes: KLMA_10742

357. 3-Methoxy-4-hydroxyphenylacetaldehyde:NADP+ oxidoreductase
   H+ + NADPH + homovanillate → H2O + NADP(+) + 3-methoxy-4-hydroxyphenylacetaldehyde  (mitochondrion)
   Genes: KLMA_10742

358. 3-Methoxy-4-hydroxyphenylacetaldehyde:NADP+ oxidoreductase
   H2O + NADP(+) + 3-methoxy-4-hydroxyphenylacetaldehyde → H+ + NADPH + homovanillate  (mitochondrion)
   Genes: KLMA_20672

359. 3-Methoxy-4-hydroxyphenylacetaldehyde:NADP+ oxidoreductase
   H+ + NADPH + homovanillate → H2O + NADP(+) + 3-methoxy-4-hydroxyphenylacetaldehyde  (mitochondrion)
   Genes: KLMA_20672

360. 3-Methoxy-4-hydroxyphenylglycolaldehyde:NADP+ oxidoreductase
   H2O + NADP(+) + 3-methoxy-4-hydroxyphenylglycolaldehyde → H+ + NADPH + 3-methoxy-4-hydroxymandelate  (mitochondrion)
   Genes: KLMA_20673

361. 3-Methoxy-4-hydroxyphenylglycolaldehyde:NAD+ oxidoreductase
   H+ + NADH + 3-methoxy-4-hydroxymandelate → H2O + NAD + 3-methoxy-4-hydroxyphenylglycolaldehyde  (mitochondrion)
   Genes: KLMA_20673

362. 3-Methoxy-4-hydroxyphenylglycolaldehyde:NAD+ oxidoreductase
   H2O + NAD + 3-methoxy-4-hydroxyphenylglycolaldehyde → H+ + NADH + 3-methoxy-4-hydroxymandelate  (mitochondrion)
   Genes: KLMA_20673

363. 3-Methoxy-4-hydroxyphenylglycolaldehyde:NAD+ oxidoreductase
   H+ + NADH + 3-methoxy-4-hydroxymandelate → H2O + NAD + 3-methoxy-4-hydroxyphenylglycolaldehyde  (mitochondrion)
   Genes: KLMA_50012

364. 3-Methoxy-4-hydroxyphenylglycolaldehyde:NAD+ oxidoreductase
   H2O + NAD + 3-methoxy-4-hydroxyphenylglycolaldehyde → H+ + NADH + 3-methoxy-4-hydroxymandelate  (mitochondrion)
   Genes: KLMA_50012

365. 3-Methoxy-4-hydroxyphenylglycolaldehyde:NAD+ oxidoreductase
   H+ + NADH + 3-methoxy-4-hydroxymandelate → H2O + NAD + 3-methoxy-4-hydroxyphenylglycolaldehyde  (mitochondrion)
   Genes: KLMA_40404

366. 3-Methoxy-4-hydroxyphenylglycolaldehyde:NAD+ oxidoreductase
   H2O + NAD + 3-methoxy-4-hydroxyphenylglycolaldehyde → H+ + NADH + 3-methoxy-4-hydroxymandelate  (mitochondrion)
   Genes: KLMA_40404

367. 3-Methoxy-4-hydroxyphenylglycolaldehyde:NAD+ oxidoreductase
   H+ + NADH + 3-methoxy-4-hydroxymandelate → H2O + NAD + 3-methoxy-4-hydroxyphenylglycolaldehyde  (mitochondrion)
   Genes: KLMA_10742

368. 3-Methoxy-4-hydroxyphenylglycolaldehyde:NAD+ oxidoreductase
   H2O + NAD + 3-methoxy-4-hydroxyphenylglycolaldehyde → H+ + NADH + 3-methoxy-4-hydroxymandelate  (mitochondrion)
   Genes: KLMA_10742

369. 3-Methoxy-4-hydroxyphenylglycolaldehyde:NAD+ oxidoreductase
   H+ + NADH + 3-methoxy-4-hydroxymandelate → H2O + NAD + 3-methoxy-4-hydroxyphenylglycolaldehyde  (mitochondrion)
   Genes: KLMA_20672

370. 3-Methoxy-4-hydroxyphenylglycolaldehyde:NAD+ oxidoreductase
   H2O + NAD + 3-methoxy-4-hydroxyphenylglycolaldehyde → H+ + NADH + 3-methoxy-4-hydroxymandelate  (mitochondrion)
   Genes: KLMA_20672

371. 3-Methoxy-4-hydroxyphenylglycolaldehyde:NADP+ oxidoreductase
   H+ + NADPH + 3-methoxy-4-hydroxymandelate → H2O + NADP(+) + 3-methoxy-4-hydroxyphenylglycolaldehyde  (mitochondrion)
   Genes: KLMA_20673

372. 3-Methoxy-4-hydroxyphenylglycolaldehyde:NADP+ oxidoreductase
   H2O + NADP(+) + 3-methoxy-4-hydroxyphenylglycolaldehyde → H+ + NADPH + 3-methoxy-4-hydroxymandelate  (mitochondrion)
   Genes: KLMA_50012

373. 3-Methoxy-4-hydroxyphenylglycolaldehyde:NADP+ oxidoreductase
   H+ + NADPH + 3-methoxy-4-hydroxymandelate → H2O + NADP(+) + 3-methoxy-4-hydroxyphenylglycolaldehyde  (mitochondrion)
   Genes: KLMA_50012

374. 3-Methoxy-4-hydroxyphenylglycolaldehyde:NADP+ oxidoreductase
   H2O + NADP(+) + 3-methoxy-4-hydroxyphenylglycolaldehyde → H+ + NADPH + 3-methoxy-4-hydroxymandelate  (mitochondrion)
   Genes: KLMA_40404

375. 3-Methoxy-4-hydroxyphenylglycolaldehyde:NADP+ oxidoreductase
   H+ + NADPH + 3-methoxy-4-hydroxymandelate → H2O + NADP(+) + 3-methoxy-4-hydroxyphenylglycolaldehyde  (mitochondrion)
   Genes: KLMA_40404

376. 3-Methoxy-4-hydroxyphenylglycolaldehyde:NADP+ oxidoreductase
   H2O + NADP(+) + 3-methoxy-4-hydroxyphenylglycolaldehyde → H+ + NADPH + 3-methoxy-4-hydroxymandelate  (mitochondrion)
   Genes: KLMA_10742

377. 3-Methoxy-4-hydroxyphenylglycolaldehyde:NADP+ oxidoreductase
   H+ + NADPH + 3-methoxy-4-hydroxymandelate → H2O + NADP(+) + 3-methoxy-4-hydroxyphenylglycolaldehyde  (mitochondrion)
   Genes: KLMA_10742

378. 3-Methoxy-4-hydroxyphenylglycolaldehyde:NADP+ oxidoreductase
   H2O + NADP(+) + 3-methoxy-4-hydroxyphenylglycolaldehyde → H+ + NADPH + 3-methoxy-4-hydroxymandelate  (mitochondrion)
   Genes: KLMA_20672

379. 3-Methoxy-4-hydroxyphenylglycolaldehyde:NADP+ oxidoreductase
   H+ + NADPH + 3-methoxy-4-hydroxymandelate → H2O + NADP(+) + 3-methoxy-4-hydroxyphenylglycolaldehyde  (mitochondrion)
   Genes: KLMA_20672

380. Aldehyde:NADP+ oxidoreductase
   H2O + NADP(+) + phenylacetaldehyde → 2 H+ + NADPH + phenylacetic acid  (mitochondrion)
   Genes: KLMA_20673

381. Phenylacetaldehyde:NAD+ oxidoreductase
   2 H+ + NADH + phenylacetic acid → H2O + NAD + phenylacetaldehyde  (mitochondrion)
   Genes: KLMA_20673

382. Phenylacetaldehyde:NAD+ oxidoreductase
   H2O + NAD + phenylacetaldehyde → 2 H+ + NADH + phenylacetic acid  (mitochondrion)
   Genes: KLMA_20673

383. Phenylacetaldehyde:NAD+ oxidoreductase
   2 H+ + NADH + phenylacetic acid → H2O + NAD + phenylacetaldehyde  (mitochondrion)
   Genes: KLMA_50012

384. Phenylacetaldehyde:NAD+ oxidoreductase
   H2O + NAD + phenylacetaldehyde → 2 H+ + NADH + phenylacetic acid  (mitochondrion)
   Genes: KLMA_50012

385. Phenylacetaldehyde:NAD+ oxidoreductase
   2 H+ + NADH + phenylacetic acid → H2O + NAD + phenylacetaldehyde  (mitochondrion)
   Genes: KLMA_40404

386. Phenylacetaldehyde:NAD+ oxidoreductase
   H2O + NAD + phenylacetaldehyde → 2 H+ + NADH + phenylacetic acid  (mitochondrion)
   Genes: KLMA_40404

387. Phenylacetaldehyde:NAD+ oxidoreductase
   2 H+ + NADH + phenylacetic acid → H2O + NAD + phenylacetaldehyde  (mitochondrion)
   Genes: KLMA_10742

388. Phenylacetaldehyde:NAD+ oxidoreductase
   H2O + NAD + phenylacetaldehyde → 2 H+ + NADH + phenylacetic acid  (mitochondrion)
   Genes: KLMA_10742

389. Phenylacetaldehyde:NAD+ oxidoreductase
   2 H+ + NADH + phenylacetic acid → H2O + NAD + phenylacetaldehyde  (mitochondrion)
   Genes: KLMA_20672

390. Phenylacetaldehyde:NAD+ oxidoreductase
   H2O + NAD + phenylacetaldehyde → 2 H+ + NADH + phenylacetic acid  (mitochondrion)
   Genes: KLMA_20672

391. Aldehyde:NADP+ oxidoreductase
   2 H+ + NADPH + phenylacetic acid → H2O + NADP(+) + phenylacetaldehyde  (mitochondrion)
   Genes: KLMA_20673

392. Aldehyde:NADP+ oxidoreductase
   H2O + NADP(+) + phenylacetaldehyde → 2 H+ + NADPH + phenylacetic acid  (mitochondrion)
   Genes: KLMA_50012

393. Aldehyde:NADP+ oxidoreductase
   2 H+ + NADPH + phenylacetic acid → H2O + NADP(+) + phenylacetaldehyde  (mitochondrion)
   Genes: KLMA_50012

394. Aldehyde:NADP+ oxidoreductase
   H2O + NADP(+) + phenylacetaldehyde → 2 H+ + NADPH + phenylacetic acid  (mitochondrion)
   Genes: KLMA_40404

395. Aldehyde:NADP+ oxidoreductase
   2 H+ + NADPH + phenylacetic acid → H2O + NADP(+) + phenylacetaldehyde  (mitochondrion)
   Genes: KLMA_40404

396. Aldehyde:NADP+ oxidoreductase
   H2O + NADP(+) + phenylacetaldehyde → 2 H+ + NADPH + phenylacetic acid  (mitochondrion)
   Genes: KLMA_10742

397. Aldehyde:NADP+ oxidoreductase
   2 H+ + NADPH + phenylacetic acid → H2O + NADP(+) + phenylacetaldehyde  (mitochondrion)
   Genes: KLMA_10742

398. Aldehyde:NADP+ oxidoreductase
   H2O + NADP(+) + phenylacetaldehyde → 2 H+ + NADPH + phenylacetic acid  (mitochondrion)
   Genes: KLMA_20672

399. Aldehyde:NADP+ oxidoreductase
   2 H+ + NADPH + phenylacetic acid → H2O + NADP(+) + phenylacetaldehyde  (mitochondrion)
   Genes: KLMA_20672

400. glutathione:NADP+ oxidoreductase
   NADP(+) + 2 glutathione → H+ + NADPH + glutathione disulfide  (mitochondrion)
   Genes: KLMA_10787

401. glutathione:NADP+ oxidoreductase
   H+ + NADPH + glutathione disulfide → NADP(+) + 2 glutathione  (mitochondrion)
   Genes: KLMA_10787

402. (R)-S-Lactoylglutathione hydrolase
   H+ + (R)-lactate + glutathione → H2O + (R)-S-lactoylglutathione  (mitochondrion)
   Genes: KLMA_30243

403. (R)-S-Lactoylglutathione methylglyoxal-lyase (isomerizing)
   (R)-S-lactoylglutathione → glutathione + methylglyoxal  (mitochondrion)
   Genes: KLMA_60462

404. glutathione:NAD+ oxidoreductase
   NAD + 2 glutathione → H+ + NADH + glutathione disulfide  (mitochondrion)
   Genes: KLMA_10787

405. glutathione:NAD+ oxidoreductase
   H+ + NADH + glutathione disulfide → NAD + 2 glutathione  (mitochondrion)
   Genes: KLMA_10787

406. (S)-Lactaldehyde:NADP+ oxidoreductase
   H+ + NADPH + methylglyoxal → NADP(+) + (S)-lactaldehyde  (mitochondrion)
   Genes: KLMA_60481

407. Isocitrate:NADP+ oxidoreductase (decarboxylating)
   NADP(+) + isocitrate → CO2 + NADPH + 2-oxoglutarate  (mitochondrion)
   Genes: KLMA_40470

408. Isocitrate:NADP+ oxidoreductase (decarboxylating)
   NADP(+) + isocitrate → CO2 + NADPH + 2-oxoglutarate  (mitochondrion)
   Genes: KLMA_30149

409. carboxyphosphamide:NADP+ oxidoreductase
   H2O + NADP(+) + aldophosphamide → H+ + NADPH + carboxyphosphamide  (mitochondrion)
   Genes: KLMA_20673

410. carboxyphosphamide:NAD+ oxidoreductase
   H+ + NADH + carboxyphosphamide → H2O + NAD + aldophosphamide  (mitochondrion)
   Genes: KLMA_20673

411. carboxyphosphamide:NAD+ oxidoreductase
   H2O + NAD + aldophosphamide → H+ + NADH + carboxyphosphamide  (mitochondrion)
   Genes: KLMA_20673

412. carboxyphosphamide:NAD+ oxidoreductase
   H+ + NADH + carboxyphosphamide → H2O + NAD + aldophosphamide  (mitochondrion)
   Genes: KLMA_50012

413. carboxyphosphamide:NAD+ oxidoreductase
   H2O + NAD + aldophosphamide → H+ + NADH + carboxyphosphamide  (mitochondrion)
   Genes: KLMA_50012

414. carboxyphosphamide:NAD+ oxidoreductase
   H+ + NADH + carboxyphosphamide → H2O + NAD + aldophosphamide  (mitochondrion)
   Genes: KLMA_40404

415. carboxyphosphamide:NAD+ oxidoreductase
   H2O + NAD + aldophosphamide → H+ + NADH + carboxyphosphamide  (mitochondrion)
   Genes: KLMA_40404

416. carboxyphosphamide:NAD+ oxidoreductase
   H+ + NADH + carboxyphosphamide → H2O + NAD + aldophosphamide  (mitochondrion)
   Genes: KLMA_10742

417. carboxyphosphamide:NAD+ oxidoreductase
   H2O + NAD + aldophosphamide → H+ + NADH + carboxyphosphamide  (mitochondrion)
   Genes: KLMA_10742

418. carboxyphosphamide:NAD+ oxidoreductase
   H+ + NADH + carboxyphosphamide → H2O + NAD + aldophosphamide  (mitochondrion)
   Genes: KLMA_20672

419. carboxyphosphamide:NAD+ oxidoreductase
   H2O + NAD + aldophosphamide → H+ + NADH + carboxyphosphamide  (mitochondrion)
   Genes: KLMA_20672

420. carboxyphosphamide:NADP+ oxidoreductase
   H+ + NADPH + carboxyphosphamide → H2O + NADP(+) + aldophosphamide  (mitochondrion)
   Genes: KLMA_20673

421. carboxyphosphamide:NADP+ oxidoreductase
   H2O + NADP(+) + aldophosphamide → H+ + NADPH + carboxyphosphamide  (mitochondrion)
   Genes: KLMA_50012

422. carboxyphosphamide:NADP+ oxidoreductase
   H+ + NADPH + carboxyphosphamide → H2O + NADP(+) + aldophosphamide  (mitochondrion)
   Genes: KLMA_50012

423. carboxyphosphamide:NADP+ oxidoreductase
   H2O + NADP(+) + aldophosphamide → H+ + NADPH + carboxyphosphamide  (mitochondrion)
   Genes: KLMA_40404

424. carboxyphosphamide:NADP+ oxidoreductase
   H+ + NADPH + carboxyphosphamide → H2O + NADP(+) + aldophosphamide  (mitochondrion)
   Genes: KLMA_40404

425. carboxyphosphamide:NADP+ oxidoreductase
   H2O + NADP(+) + aldophosphamide → H+ + NADPH + carboxyphosphamide  (mitochondrion)
   Genes: KLMA_10742

426. carboxyphosphamide:NADP+ oxidoreductase
   H+ + NADPH + carboxyphosphamide → H2O + NADP(+) + aldophosphamide  (mitochondrion)
   Genes: KLMA_10742

427. carboxyphosphamide:NADP+ oxidoreductase
   H2O + NADP(+) + aldophosphamide → H+ + NADPH + carboxyphosphamide  (mitochondrion)
   Genes: KLMA_20672

428. carboxyphosphamide:NADP+ oxidoreductase
   H+ + NADPH + carboxyphosphamide → H2O + NADP(+) + aldophosphamide  (mitochondrion)
   Genes: KLMA_20672

429. S-(hydroxymethyl)glutathione:NADP+ oxidoreductase
   NADP(+) + S-(hydroxymethyl)glutathione → NADPH + S-formylglutathione  (mitochondrion)
   Genes: KLMA_50315

430. S-(hydroxymethyl)glutathione dehydrogenase
   NADH + S-formylglutathione → NAD + S-(hydroxymethyl)glutathione  (mitochondrion)
   Genes: KLMA_50315

431. S-(hydroxymethyl)glutathione dehydrogenase
   NAD + S-(hydroxymethyl)glutathione → NADH + S-formylglutathione  (mitochondrion)
   Genes: KLMA_50315

432. S-(hydroxymethyl)glutathione dehydrogenase
   NADH + S-formylglutathione → NAD + S-(hydroxymethyl)glutathione  (mitochondrion)
   Genes: KLMA_40624

433. S-(hydroxymethyl)glutathione dehydrogenase
   NAD + S-(hydroxymethyl)glutathione → NADH + S-formylglutathione  (mitochondrion)
   Genes: KLMA_40624

434. S-(hydroxymethyl)glutathione:NADP+ oxidoreductase
   NADP(+) + S-(hydroxymethyl)glutathione → NADPH + S-formylglutathione  (mitochondrion)
   Genes: KLMA_40624